A KEGG organism pathway
Organism: Cutibacterium acnes KCOM 1861 (= ChDC B594) (Prokaryotes > Bacteria > Actinomycetota > Cutibacterium)
The steps and any description are KEGG's general ones. This genome's genes are matched to them by orthology.

Reactions
D-Glucose 1-phosphate => dTDP-glucose. dTTP + D-Glucose 1-phosphate <=> Diphosphate + dTDP-glucose (R02328, EC 2.7.7.24). Catalysed by glucose-1-phosphate thymidylyltransferase: RN83_00070.
D-Glucose 1-phosphate <=> D-Glucose 6-phosphate (R08639, EC 5.4.2.2). Catalysed by phosphoglucomutase: RN83_05895.
myo-Inositol => 2,4,6/3,5-Pentahydroxycyclohexanone. myo-Inositol + NAD+ <=> 2,4,6/3,5-Pentahydroxycyclohexanone + NADH + H+ (R01183, EC 1.1.1.18). Catalysed by myo-inositol 2-dehydrogenase / D-chiro-inositol 1-dehydrogenase: RN83_02845.
D-Glucose => D-Glucose 6-phosphate. ATP + D-Glucose <=> ADP + D-Glucose 6-phosphate (R00299, EC 2.7.1.2). Catalysed by glucokinase: RN83_04170.

Compounds on the reference map, across all species
D-Glucose; D-Glucose 6-phosphate; D-Glucose 1-phosphate; myo-Inositol; Streptomycin; dTDP-4-dehydro-beta-L-rhamnose; 2,4,6/3,5-Pentahydroxycyclohexanone; dTDP-glucose; Streptidine 6-phosphate; Streptomycin 6-phosphate; 1-Amino-1-deoxy-scyllo-inositol; Dihydrostreptomycin 6-phosphate; 1-Amino-1-deoxy-scyllo-inositol 4-phosphate; 1-Guanidino-1-deoxy-scyllo-inositol 4-phosphate; 1D-1-Guanidino-3-amino-1,3-dideoxy-scyllo-inositol; dTDP-L-rhamnose; dTDP-L-dihydrostreptose; 1D-myo-Inositol 3-phosphate; 1-Guanidino-1-deoxy-scyllo-inositol; 1D-1-Guanidino-1-deoxy-3-dehydro-scyllo-inositol; O-(1->4)-alpha-L-Dihydrostreptosyl-streptidine 6-phosphate; NDP-N-methyl-L-glucosamine; N1-Amidinostreptamine 6-phosphate; dTDP-4-oxo-6-deoxy-D-glucose

The pathway described above: Streptomycin biosynthesis - Cutibacterium acnes KCOM 1861 (= ChDC B594)
KEGG pathway cacn00521
Class: Metabolism > Biosynthesis of other secondary metabolites

Streptomycin is an aminocyclitol-aminoglycoside antibiotic produced by Streptomyces griseus. Streptomycin consists of aminocyclitol (streptidine), 6-deoxyhexose (streptose), and N-methyl-L-glucosamine moieties, which are formed by independent biosynthetic pathways. All of the moieties are derived from D-glucose. The streptidine moiety is synthesized via myo-inositol, which is then oxidized at C-1 and transaminated to give scyllo-inosamine. After phosphorylation, the compound is transamidinated by arginine. The same procedure is repeated at the C-3 position. The streptose moiety is made from D-glucose via a dTDP-glucose pathway. The exact biosynthetic route for the N-methyl-L-glucosamine moiety is unknown, though the biosynthetic gene cluster have been proposed.
